A KEGG organism pathway
Organism: Zymomonas mobilis subsp. mobilis NRRL B-12526 (Prokaryotes > Bacteria > Alphaproteobacteria > Zymomonas)
Genes are placed on KEGG's reference pathway by orthology. The organism may not use every step.

Genes
mfd (A254_01514): Transcription-repair-coupling factor [K03723; EC 5.6.2.4]
uvrA (A254_01567): Excinuclease ABC subunit A [K03701]
uvrB (A254_00900): Excinuclease ABC subunit B [K03702]
uvrC (A254_00613): Excinuclease ABC subunit C [K03703]
uvrD (A254_00697): DNA helicase II [K03657; EC 5.6.2.4]
polA (A254_01013): DNA polymerase I [K02335; EC 2.7.7.7]
ligA (A254_00898): DNA ligase [K01972; EC 6.5.1.2]

Name of this pathway: Nucleotide excision repair - Zymomonas mobilis subsp. mobilis NRRL B-12526
KEGG pathway zmr03420
Class: Genetic Information Processing > Replication and repair
